Path2Models BMID000000142621: C5-Branched dibasic acid metabolism
Organism: Thermacetogenium phaeum (strain ATCC BAA-254 / DSM 12270 / PB)
6 reactions and 7 genes.
The model assigns no subsystems; reactions are grouped by the KEGG pathway of their KEGG reaction, so a group may be only a fragment of its pathway. Arrows are two-way because the pipeline did not curate directions.

1. R03898, EC 4.2.1.35
   H2O + citraconate(2-) <=> D-erythro-3-methylmalate(2-)  (intracellular)
   Genes: Tph_c19820 or Tph_c19830
   KEGG R03898

2. (2R,3S)-3-methylmalate:NAD+ oxidoreductase, EC 1.1.1.85, 1.1.1.n5
   NADH(2-) + CO(2) + 2-oxobutanoate <=> D-erythro-3-methylmalate(2-) + NAD(+)  (intracellular)
   Genes: Tph_c19810
   KEGG R00994

3. (R)-2-Methylmalate hydro-lyase, EC 4.2.1.35
   H2O + citraconate(2-) <=> D-citramalate(2-)  (intracellular)
   Genes: Tph_c19820 or Tph_c19830
   KEGG R03896

4. pyruvate:pyruvate acetaldehydetransferase (decarboxylating), EC 2.2.1.6, 4.1.3.18
   H(+) + 2 pyruvate <=> CO(2) + 2-acetyllactate  (intracellular)
   Genes: Tph_c19860 or Tph_c19870
   KEGG R00006, R00226

5. 4-hydroxy-4-methyl-2-oxoglutarate pyruvate-lyase (pyruvate-forming), EC 4.1.3.17
   2 pyruvate <=> 4-hydroxy-4-methyl-2-oxoglutarate(2-)  (intracellular)
   Genes: Tph_c23990
   KEGG R00008

6. L-threo-3-Methylaspartate ammonia-lyase, EC 4.3.1.2
   mesaconate + NH4(+) <=> threo-3-methyl-L-aspartate(1-)  (intracellular)
   Genes: Tph_c20250
   KEGG R03696

Genes: Tph_c19820, Tph_c19830, Tph_c19810, Tph_c19860, Tph_c19870, Tph_c23990, Tph_c20250